ML_bin_13_pep (JianfengLiu1/Biohydrogen_GEMs_iMeta): Fructose and mannose metabolism
Organism: an organism or community that the file does not name
4 reactions and 9 genes.
The model file names no subsystems; reactions are grouped by the subsystem or pathway that their identifiers have in BiGG, VMH, KEGG or MetaCyc, so a group may be only a fragment of its pathway.

- Alpha D-glucose -> D-Fructose in the cytosol. DGAK, no gene assigned.
- D-Fructose 1-phosphate <-> Dihydroxyacetone phosphate + D-Glyceraldehyde in the cytosol. D Fructose 1 phosphate D glyceraldehyde 3 phosphate lyase (EC 4.1.2.13), encoded by ML_bin_13_GM000199 or ML_bin_13_GM000431 or ML_bin_13_GM000877 or ML_bin_13_GM001744.
- GTP + H+ + D-Mannose 1-phosphate -> GDP-D-mannose + Diphosphate in the cytosol. Mannose 1 phosphate guanylyltransferase (EC 2.7.7.13), encoded by ML_bin_13_GM000094 or ML_bin_13_GM000095.
- NAD+ + D-Sorbitol -> D-Fructose + H+ + NADH in the cytosol. D sorbitol dehydrogenase  D fructose producing (EC 1.1.1.14, 1.1.1.15), encoded by ML_bin_13_GM000518 or ML_bin_13_GM001138 or ML_bin_13_GM001611.

Genes: ML_bin_13_GM000199, ML_bin_13_GM000431, ML_bin_13_GM000877, ML_bin_13_GM001744, ML_bin_13_GM000094, ML_bin_13_GM000095, ML_bin_13_GM000518, ML_bin_13_GM001138, ML_bin_13_GM001611